A KEGG organism pathway
Organism: Streptococcus iniae ISET0901 (Prokaryotes > Bacteria > Bacilli > Streptococcus)
Projected from a reference pathway through KEGG orthologs, so not all of it need apply to this organism.

## Genes
* DQ08_03655: endonuclease III [K10773; EC 3.2.2.-, 4.2.99.18]
* DQ08_04140: uracil-DNA glycosylase [K03648; EC 3.2.2.27]
* DQ08_08565: adenine glycosylase [K03575; EC 3.2.2.31]
* DQ08_06820: 5-hydroxymethyluracil DNA glycosylase [K10563; EC 3.2.2.23, 4.2.99.18]
* DQ08_09930: 3-methyladenine DNA glycosylase [K01246; EC 3.2.2.20]
* DQ08_07095: exodeoxyribonuclease [K01142; EC 3.1.11.2]
* DQ08_09525: DNA polymerase I [K02335; EC 2.7.7.7]
* DQ08_03640: single-stranded DNA exonuclease [K07462; EC 3.1.-.-]
* ligA (DQ08_05900): NAD-dependent DNA ligase LigA [K01972; EC 6.5.1.2]

The pathway described above: Base excision repair - Streptococcus iniae ISET0901
KEGG pathway siq03410
Class: Genetic Information Processing > Replication and repair
